Pathway: Metabolic pathways - Nocardioides rotundus (part 4 of 7)
KEGG pathway nro01100
Organism: Nocardioides rotundus (Prokaryotes > Bacteria > Actinomycetota > Nocardioides)
Derived from the reference map by orthology, which does not show that the pathway is active here.
Only part of this genome's gene assignments is listed here.

Tryptophan biosynthesis, chorismate => tryptophan (module M00023, partly present)
2. Anthranilate <=> N-(5-Phospho-D-ribosyl)anthranilate. N-(5-Phospho-D-ribosyl)anthranilate + Diphosphate <=> Anthranilate + 5-Phospho-alpha-D-ribose 1-diphosphate (R01073, EC 2.4.2.18). Catalysed by anthranilate phosphoribosyltransferase: trpD (K8W59_05505).
3. N-(5-Phospho-D-ribosyl)anthranilate <=> 1-(2-Carboxyphenylamino)-1-deoxy-D-ribulose 5-phosphate (R03509, EC 5.3.1.24). Catalysed by phosphoribosyl isomerase A: priA.
4. 1-(2-Carboxyphenylamino)-1-deoxy-D-ribulose 5-phosphate <=> Indoleglycerol phosphate. 1-(2-Carboxyphenylamino)-1-deoxy-D-ribulose 5-phosphate <=> Indoleglycerol phosphate + CO2 + H2O (R03508, EC 4.1.1.48). Catalysed by indole-3-glycerol phosphate synthase: trpC (K8W59_10610).
5. Indoleglycerol phosphate <=> L-Tryptophan. L-Serine + Indoleglycerol phosphate <=> L-Tryptophan + D-Glyceraldehyde 3-phosphate + H2O (R02722, EC 4.2.1.20). Catalysed by tryptophan synthase alpha chain: trpA (K8W59_10600); tryptophan synthase beta chain: trpB (K8W59_10605).

Tyrosine degradation, tyrosine => homogentisate (module M00044, partly present)
1. L-Tyrosine <=> 3-(4-Hydroxyphenyl)pyruvate. L-Tyrosine + 2-Oxoglutarate <=> 3-(4-Hydroxyphenyl)pyruvate + L-Glutamate (R00734, EC 2.6.1.9). Catalysed by histidinol-phosphate aminotransferase: hisC, K8W59_05920.
2. 3-(4-Hydroxyphenyl)pyruvate <=> Homogentisate. 3-(4-Hydroxyphenyl)pyruvate + Oxygen <=> Homogentisate + CO2 (R02521, EC 1.13.11.27). Catalysed by 4-hydroxyphenylpyruvate dioxygenase: hppD (K8W59_14865).
3. Homogentisate <=> 4-Maleylacetoacetate. Homogentisate + Oxygen <=> 4-Maleylacetoacetate (R02519, EC 1.13.11.5). Catalysed by homogentisate 1,2-dioxygenase: K8W59_01875.
4. 4-Maleylacetoacetate <=> 4-Fumarylacetoacetate. Reaction R03181.
5. 4-Fumarylacetoacetate <=> Acetoacetate + Fumarate. Acetoacetate + Fumarate <=> 4-Fumarylacetoacetate + H2O (R01364, EC 3.7.1.2). Catalysed by fumarylacetoacetase: K8W59_01850.

Pantothenate biosynthesis, valine/L-aspartate => pantothenate (module M00119, partly present)
1. L-Valine <=> 3-Methyl-2-oxobutanoic acid. Reaction R01214 (K8W59_07285, K8W59_07570, K8W59_13915), as in step 5 of module M00019.
2. 3-Methyl-2-oxobutanoic acid <=> 2-Dehydropantoate. 5,10-Methylenetetrahydrofolate + 3-Methyl-2-oxobutanoic acid + H2O <=> Tetrahydrofolate + 2-Dehydropantoate (R01226, EC 2.1.2.11). Catalysed by 3-methyl-2-oxobutanoate hydroxymethyltransferase: panB (K8W59_06410).
3. 2-Dehydropantoate <=> (R)-Pantoate. Reaction R02472.
4. New starting compound: L-Aspartate <=> beta-Alanine. L-Aspartate <=> beta-Alanine + CO2 (R00489, EC 4.1.1.11, 4.1.1.15). Catalysed by aspartate 1-decarboxylase: K8W59_16640; glutamate decarboxylase: K8W59_03800.
5. (R)-Pantoate + beta-Alanine <=> Pantothenate. ATP + (R)-Pantoate + beta-Alanine <=> AMP + Diphosphate + Pantothenate (R02473, EC 6.3.2.1). Catalysed by pantoate--beta-alanine ligase: panC (K8W59_16645).

Trehalose biosynthesis, D-glucose-1P => trehalose (module M00565, partly present)
1. D-Glucose 1-phosphate <=> ADP-glucose. ATP + D-Glucose 1-phosphate <=> Diphosphate + ADP-glucose (R00948, EC 2.7.7.27). Catalysed by glucose-1-phosphate adenylyltransferase: glgC (K8W59_03135).
2. ADP-glucose <=> Amylose. Reaction R02421.
3. Amylose <=> Starch (R02110, EC 2.4.1.18). Catalysed by 1,4-alpha-glucan branching enzyme: glgB (K8W59_10935).
4. Starch <=> Maltodextrin. Starch + n H2O <=> (n+1) Maltodextrin (R11261, EC 3.2.1.68). Catalysed by isoamylase: glgX (K8W59_10910), glgX (K8W59_17745).
5. Maltodextrin <=> 1-alpha-D-[(1->4)-alpha-D-Glucosyl](n-1)-alpha-D-glucopyranoside. Reaction R01824.
6. 1-alpha-D-[(1->4)-alpha-D-Glucosyl](n-1)-alpha-D-glucopyranoside <=> alpha,alpha-Trehalose. 1-alpha-D-[(1->4)-alpha-D-Glucosyl](n-1)-alpha-D-glucopyranoside + H2O <=> alpha,alpha-Trehalose + Maltodextrin (R11256, EC 3.2.1.141). Catalysed by maltooligosyltrehalose trehalohydrolase: treZ (K8W59_17755).

Fatty acid biosynthesis, initiation (module M00082, partly present)
1. Acetyl-CoA <=> Malonyl-CoA. ATP + Acetyl-CoA + HCO3- <=> ADP + Orthophosphate + Malonyl-CoA (R00742, EC 6.4.1.2). Catalysed by acetyl-CoA carboxylase, biotin carboxylase subunit: K8W59_19860; acetyl-CoA/propionyl-CoA/long-chain acyl-CoA carboxylase, biotin carboxylase, biotin carboxyl carrier protein: K8W59_12420.
2. Malonyl-CoA <=> Malonyl-[acyl-carrier protein]. Malonyl-CoA + Acyl-carrier protein <=> CoA + Malonyl-[acyl-carrier protein] (R01626, EC 2.3.1.39). Catalysed by [acyl-carrier-protein] S-malonyltransferase: K8W59_06280.
3. From the substrate of step 1: Acetyl-CoA <=> Acetyl-[acyl-carrier protein]. Reaction R01624.
4. Acetyl-[acyl-carrier protein] + Malonyl-[acyl-carrier protein] <=> Acetoacetyl-[acp]. Acetyl-[acyl-carrier protein] + Malonyl-[acyl-carrier protein] <=> Acetoacetyl-[acp] + CO2 + Acyl-carrier protein (R04355, EC 2.3.1.179). Catalysed by 3-oxoacyl-[acyl-carrier-protein] synthase II: fabF (K8W59_06265).
  Alternative to steps 3-4: Acetyl-CoA + Malonyl-[acyl-carrier protein] <=> Acetoacetyl-[acp]. Acetyl-CoA + Malonyl-[acyl-carrier protein] <=> Acetoacetyl-[acp] + CoA + CO2 (R10707, EC 2.3.1.180). Catalysed by 3-oxoacyl-[acyl-carrier-protein] synthase III: K8W59_06275.

Molybdenum cofactor biosynthesis, GTP => molybdenum cofactor (module M00880, partly present)
1. GTP <=> (8S)-3',8-Cyclo-7,8-dihydroguanosine 5'-triphosphate. GTP + S-Adenosyl-L-methionine + Reduced acceptor <=> (8S)-3',8-Cyclo-7,8-dihydroguanosine 5'-triphosphate + 5'-Deoxyadenosine + L-Methionine + Acceptor (R09394, EC 4.1.99.22). Catalysed by GTP 3',8-cyclase: moaA (K8W59_09235).
2. (8S)-3',8-Cyclo-7,8-dihydroguanosine 5'-triphosphate <=> Precursor Z. (8S)-3',8-Cyclo-7,8-dihydroguanosine 5'-triphosphate + H2O <=> Precursor Z + Diphosphate (R11372, EC 4.6.1.17). Catalysed by cyclic pyranopterin monophosphate synthase: moaC (K8W59_02345).
3. Precursor Z <=> Molybdopterin. Precursor Z + 2 Thiocarboxy-[sulfur-carrier protein] <=> Molybdopterin + 2 Sulfur-carrier protein (R09395, EC 2.8.1.12). Catalysed by molybdopterin synthase catalytic subunit: K8W59_11875.
4. Molybdopterin <=> Adenylated molybdopterin. Reaction R09726.
5. Adenylated molybdopterin <=> Molybdoenzyme molybdenum cofactor. Adenylated molybdopterin + Molybdate <=> Molybdoenzyme molybdenum cofactor + AMP + H2O (R09735, EC 2.10.1.1). Catalysed by molybdopterin molybdotransferase: K8W59_02340.

Galactofuranan biosynthesis, decaprenyl phosphate + UDP-GlcNAc (+ dTDP-Rha/UDP-Galf) => GL-5 (module M00888, partly present)
1. Decaprenol phosphate + UDP-N-acetyl-D-glucosamine <=> GlcNAc-pyrophosphoryldecaprenol. UDP-N-acetyl-D-glucosamine + Decaprenol phosphate <=> UMP + GlcNAc-pyrophosphoryldecaprenol (R12075, EC 2.7.8.35). Catalysed by UDP-GlcNAc:undecaprenyl-phosphate/decaprenyl-phosphate GlcNAc-1-phosphate transferase: K8W59_11335.
2. GlcNAc-pyrophosphoryldecaprenol + dTDP-L-rhamnose <=> Rhamnosyl-N-acetyl-glucosaminyl-decaprenyl diphosphate. Reaction R12077.
3. Rhamnosyl-N-acetyl-glucosaminyl-decaprenyl diphosphate + UDP-alpha-D-galactofuranose <=> Glycolipid 3. UDP-alpha-D-galactofuranose + Rhamnosyl-N-acetyl-glucosaminyl-decaprenyl diphosphate <=> UDP + Glycolipid 3 (R12078, EC 2.4.1.287). Catalysed by rhamnopyranosyl-N-acetylglucosaminyl-diphospho-decaprenol beta-1,3/1,4-galactofuranosyltransferase: K8W59_12285.
4. Glycolipid 3 <=> Glycolipid 4. UDP-alpha-D-galactofuranose + Glycolipid 3 <=> UDP + Glycolipid 4 (R12079, EC 2.4.1.287). Catalysed by rhamnopyranosyl-N-acetylglucosaminyl-diphospho-decaprenol beta-1,3/1,4-galactofuranosyltransferase: K8W59_12285.
5. Glycolipid 4 <=> Glycolipid 5. UDP-alpha-D-galactofuranose + Glycolipid 4 <=> UDP + Glycolipid 5 (R12080, EC 2.4.1.288). Catalysed by galactofuranosylgalactofuranosylrhamnosyl-N-acetylglucosaminyl-diphospho-decaprenol beta-1,5/1,6-galactofuranosyltransferase: K8W59_12230.

Phenylalanine biosynthesis, chorismate => phenylpyruvate => phenylalanine (module M00024, partly present)
1. Chorismate <=> Prephenate (R01715, EC 5.4.99.5). Catalysed by chorismate mutase: aroH (K8W59_08050).
2. Prephenate <=> Phenylpyruvate. Prephenate <=> Phenylpyruvate + H2O + CO2 (R01373, EC 4.2.1.51). Catalysed by prephenate dehydratase: K8W59_18065.
3. Phenylpyruvate <=> L-Phenylalanine. L-Phenylalanine + 2-Oxoglutarate <=> Phenylpyruvate + L-Glutamate (R00694, EC 2.6.1.9). Catalysed by histidinol-phosphate aminotransferase: hisC, K8W59_05920.

C10-C20 isoprenoid biosynthesis, bacteria (module M00364, partly present)
1. Dimethylallyl diphosphate + Isopentenyl diphosphate <=> Geranyl diphosphate. Dimethylallyl diphosphate + Isopentenyl diphosphate <=> Diphosphate + Geranyl diphosphate (R01658, EC 2.5.1.1). Catalysed by geranylgeranyl diphosphate synthase, type I: K8W59_05705.
2. Geranyl diphosphate + Isopentenyl diphosphate <=> trans,trans-Farnesyl diphosphate. Geranyl diphosphate + Isopentenyl diphosphate <=> Diphosphate + trans,trans-Farnesyl diphosphate (R02003, EC 2.5.1.10). Catalysed by geranylgeranyl diphosphate synthase, type I: K8W59_05705.
3. trans,trans-Farnesyl diphosphate + Isopentenyl diphosphate <=> Geranylgeranyl diphosphate. trans,trans-Farnesyl diphosphate + Isopentenyl diphosphate <=> Diphosphate + Geranylgeranyl diphosphate (R02061, EC 2.5.1.29). Catalysed by geranylgeranyl diphosphate synthase, type I: K8W59_05705.

Methionine degradation (module M00035, partly present)
1. L-Methionine <=> S-Adenosyl-L-methionine. Orthophosphate + Diphosphate + S-Adenosyl-L-methionine <=> ATP + L-Methionine + H2O (R00177, EC 2.5.1.6). Catalysed by S-adenosylmethionine synthetase: metK (K8W59_07660).
2. S-Adenosyl-L-methionine <=> S-Adenosyl-L-homocysteine. Reaction R04858.
3. S-Adenosyl-L-homocysteine <=> L-Homocysteine. S-Adenosyl-L-homocysteine + H2O <=> Adenosine + L-Homocysteine (R00192, EC 3.13.2.1). Catalysed by adenosylhomocysteinase: ahcY (K8W59_12140).
4. L-Serine + L-Homocysteine <=> L-Cystathionine. L-Serine + L-Homocysteine <=> L-Cystathionine + H2O (R01290, EC 4.2.1.22). Catalysed by cystathionine beta-synthase: K8W59_03595.

Histidine degradation, histidine => N-formiminoglutamate => glutamate (module M00045, partly present)
1. L-Histidine <=> Urocanate. L-Histidine <=> Urocanate + Ammonia (R01168, EC 4.3.1.3). Catalysed by histidine ammonia-lyase: hutH (K8W59_01490), K8W59_01550.
2. Urocanate <=> 4-Imidazolone-5-propanoate. 4-Imidazolone-5-propanoate <=> Urocanate + H2O (R02914, EC 4.2.1.49). Catalysed by urocanate hydratase: hutU (K8W59_01495).
3. 4-Imidazolone-5-propanoate <=> N-Formimino-L-glutamate. 4-Imidazolone-5-propanoate + H2O <=> N-Formimino-L-glutamate (R02288, EC 3.5.2.7). Catalysed by imidazolonepropionase: hutI (K8W59_01630).
4. N-Formimino-L-glutamate <=> N-Formyl-L-glutamate. Reaction R02286.
5. N-Formyl-L-glutamate <=> L-Glutamate. Reaction R00525.

Assimilatory sulfate reduction, sulfate => H2S (module M00176, partly present)
1. Sulfate <=> Adenylyl sulfate. ATP + Sulfate <=> Diphosphate + Adenylyl sulfate (R00529, EC 2.7.7.4). Catalysed by sulfate adenylyltransferase subunit 1: cysN (K8W59_15490); sulfate adenylyltransferase subunit 2: cysD (K8W59_15485); sulfate adenylyltransferase: cysC (K8W59_15475).
2. Adenylyl sulfate <=> 3'-Phosphoadenylyl sulfate. Reaction R00509.
3. 3'-Phosphoadenylyl sulfate <=> Sulfite. Thioredoxin + 3'-Phosphoadenylyl sulfate <=> Thioredoxin disulfide + Sulfite + Adenosine 3',5'-bisphosphate (R02021, EC 1.8.4.8). Catalysed by phosphoadenosine phosphosulfate reductase: K8W59_07125.
4. Sulfite <=> Hydrogen sulfide. Hydrogen sulfide + 6 Oxidized ferredoxin + 3 H2O <=> Sulfite + 6 Reduced ferredoxin + 6 H+ (R00859, EC 1.8.7.1). Catalysed by sulfite reductase (ferredoxin): K8W59_07135.

Isoleucine biosynthesis, pyruvate => 2-oxobutanoate (module M00535, partly present)
1. Pyruvate <=> (R)-2-Methylmalate. Reaction R07399.
2. (R)-2-Methylmalate <=> 2-Methylmaleate. (R)-2-Methylmalate <=> 2-Methylmaleate + H2O (R03896, EC 4.2.1.35). Catalysed by 3-isopropylmalate/(R)-2-methylmalate dehydratase large subunit: leuC; 3-isopropylmalate/(R)-2-methylmalate dehydratase small subunit: leuD.
3. 2-Methylmaleate <=> D-erythro-3-Methylmalate. 2-Methylmaleate + H2O <=> D-erythro-3-Methylmalate (R03898, EC 4.2.1.35). Catalysed by 3-isopropylmalate/(R)-2-methylmalate dehydratase large subunit: leuC; 3-isopropylmalate/(R)-2-methylmalate dehydratase small subunit: leuD.
4. D-erythro-3-Methylmalate <=> 2-Oxobutanoate. 2-Oxobutanoate + CO2 + NADH + H+ <=> D-erythro-3-Methylmalate + NAD+ (R00994, EC 1.1.1.85). Catalysed by 3-isopropylmalate dehydrogenase: K8W59_13920.

Galactose degradation, Leloir pathway, galactose => alpha-D-glucose-1P (module M00632, partly present)
1. D-Galactose <=> alpha-D-Galactose (R10619, EC 5.1.3.3). Catalysed by aldose 1-epimerase: K8W59_07790.
2. alpha-D-Galactose <=> alpha-D-Galactose 1-phosphate. ATP + alpha-D-Galactose <=> ADP + alpha-D-Galactose 1-phosphate (R01092, EC 2.7.1.6). Catalysed by galactokinase: galK (K8W59_09085).
3. alpha-D-Galactose 1-phosphate + UDP-glucose <=> UDP-alpha-D-galactose + D-Glucose 1-phosphate. Reaction R00955.
4. UDP-alpha-D-galactose <=> UDP-glucose. Reaction R00291 (galE, K8W59_16490, K8W59_16675), as in step 1 of module M01004.

Catechol ortho-cleavage, catechol => 3-oxoadipate (module M00568, partly present)
1. Catechol <=> cis,cis-Muconate. Catechol + Oxygen <=> cis,cis-Muconate (R00817, EC 1.13.11.1). Catalysed by catechol 1,2-dioxygenase: catA (K8W59_01915).
2. cis,cis-Muconate <=> (S)-5-Oxo-2,5-dihydrofuran-2-acetate. Reaction R06989.
3. (S)-5-Oxo-2,5-dihydrofuran-2-acetate <=> 2-Oxo-2,3-dihydrofuran-5-acetate (R06990, EC 5.3.3.4). Catalysed by muconolactone D-isomerase: catC (K8W59_01910).
4. 2-Oxo-2,3-dihydrofuran-5-acetate <=> 3-Oxoadipate. 2-Oxo-2,3-dihydrofuran-5-acetate + H2O <=> 3-Oxoadipate (R02991, EC 3.1.1.24). Catalysed by 3-oxoadipate enol-lactonase / 4-carboxymuconolactone decarboxylase: pcaC (K8W59_17635).

Thiamine salvage pathway, HMP/HET => TMP (module M00899, partly present)
1. 5-(2-Hydroxyethyl)-4-methylthiazole <=> 4-Methyl-5-(2-phosphooxyethyl)thiazole. Reaction R04448.
2. New starting compound: 4-Amino-5-hydroxymethyl-2-methylpyrimidine <=> 4-Amino-2-methyl-5-(phosphooxymethyl)pyrimidine. ATP + 4-Amino-5-hydroxymethyl-2-methylpyrimidine <=> ADP + 4-Amino-2-methyl-5-(phosphooxymethyl)pyrimidine (R03471, EC 2.7.1.49). Catalysed by hydroxymethylpyrimidine/phosphomethylpyrimidine kinase: thiD.
3. 4-Amino-2-methyl-5-(phosphooxymethyl)pyrimidine <=> 4-Amino-5-hydroxymethyl-2-methylpyrimidine diphosphate. Reaction R04509 (thiD), as in step 7 of module M00895.
4. 4-Amino-5-hydroxymethyl-2-methylpyrimidine diphosphate + 4-Methyl-5-(2-phosphooxyethyl)thiazole <=> Thiamin monophosphate. 4-Amino-5-hydroxymethyl-2-methylpyrimidine diphosphate + 4-Methyl-5-(2-phosphooxyethyl)thiazole <=> Diphosphate + Thiamin monophosphate (R03223, EC 2.5.1.3). Catalysed by thiamine-phosphate pyrophosphorylase: K8W59_03855, K8W59_03875.

Dissimilatory nitrate reduction, nitrate => ammonia (module M00530, partly present)
1. Nitrate <=> Nitrite. Nitrite + Acceptor + H2O <=> Nitrate + Reduced acceptor (R00798, EC 1.7.99.-). Catalysed by nitrate reductase / nitrite oxidoreductase, alpha subunit: K8W59_19405; nitrate reductase / nitrite oxidoreductase, beta subunit: narH (K8W59_19400); nitrate reductase gamma subunit: narI (K8W59_19390). Alternatively: Nitrate + Hydroquinone <=> Nitrite + Quinone + H2O (R09497, EC 1.7.5.1). Catalysed by nitrate reductase / nitrite oxidoreductase, alpha subunit: K8W59_19405; nitrate reductase / nitrite oxidoreductase, beta subunit: narH; nitrate reductase gamma subunit: narI.
2. Nitrite <=> Ammonia. Reaction R00787 or R05712.

Glycogen degradation, glycogen => glucose-6P (module M00855, partly present)
1. Starch <=> D-Glucose 1-phosphate. Starch + Orthophosphate <=> Amylose + D-Glucose 1-phosphate (R02111, EC 2.4.1.1). Catalysed by glycogen phosphorylase: glgP (K8W59_10915); 4-alpha-glucanotransferase: malQ (K8W59_01360).
2. D-Glucose 1-phosphate <=> D-Glucose 6-phosphate (R08639, EC 5.4.2.2). Catalysed by phosphoglucomutase: pgm.

Further reactions
  Acetoacetyl-[acp] <=> (3R)-3-Hydroxybutanoyl-[acyl-carrier protein]. (3R)-3-Hydroxybutanoyl-[acyl-carrier protein] + NADP+ <=> Acetoacetyl-[acp] + NADPH + H+ (R04533, EC 1.1.1.100). Catalysed by 3-oxoacyl-[acyl-carrier protein] reductase: K8W59_02740, K8W59_08280, K8W59_09215, K8W59_09245, K8W59_09705, K8W59_14910.
  Butyryl-[acp] + Malonyl-[acyl-carrier protein] <=> 3-Oxohexanoyl-[acp]. Butyryl-[acp] + Malonyl-[acyl-carrier protein] <=> 3-Oxohexanoyl-[acp] + CO2 + Acyl-carrier protein (R04952, EC 2.3.1.179). Catalysed by 3-oxoacyl-[acyl-carrier-protein] synthase II: fabF.
  3-Oxohexanoyl-[acp] <=> (3R)-3-Hydroxyhexanoyl-[acyl-carrier protein]. (3R)-3-Hydroxyhexanoyl-[acyl-carrier protein] + NADP+ <=> 3-Oxohexanoyl-[acp] + NADPH + H+ (R04953, EC 1.1.1.100). Catalysed by 3-oxoacyl-[acyl-carrier protein] reductase: K8W59_02740, K8W59_08280, K8W59_09215, K8W59_09245, K8W59_09705, K8W59_14910.
  Hexanoyl-[acp] + Malonyl-[acyl-carrier protein] <=> 3-Oxooctanoyl-[acp]. Hexanoyl-[acp] + Malonyl-[acyl-carrier protein] <=> 3-Oxooctanoyl-[acp] + CO2 + Acyl-carrier protein (R04957, EC 2.3.1.179). Catalysed by 3-oxoacyl-[acyl-carrier-protein] synthase II: fabF.
  3-Oxooctanoyl-[acp] <=> (3R)-3-Hydroxyoctanoyl-[acyl-carrier protein]. (3R)-3-Hydroxyoctanoyl-[acyl-carrier protein] + NADP+ <=> 3-Oxooctanoyl-[acp] + NADPH + H+ (R04536, EC 1.1.1.100). Catalysed by 3-oxoacyl-[acyl-carrier protein] reductase: K8W59_02740, K8W59_08280, K8W59_09215, K8W59_09245, K8W59_09705, K8W59_14910.
  Octanoyl-[acp] + Malonyl-[acyl-carrier protein] <=> 3-Oxodecanoyl-[acp]. Octanoyl-[acp] + Malonyl-[acyl-carrier protein] <=> 3-Oxodecanoyl-[acp] + CO2 + Acyl-carrier protein (R04960, EC 2.3.1.179). Catalysed by 3-oxoacyl-[acyl-carrier-protein] synthase II: fabF.
  3-Oxodecanoyl-[acp] <=> (3R)-3-Hydroxydecanoyl-[acyl-carrier protein]. (3R)-3-Hydroxydecanoyl-[acyl-carrier protein] + NADP+ <=> 3-Oxodecanoyl-[acp] + NADPH (R04534, EC 1.1.1.100). Catalysed by 3-oxoacyl-[acyl-carrier protein] reductase: K8W59_02740, K8W59_08280, K8W59_09215, K8W59_09245, K8W59_09705, K8W59_14910.
  Decanoyl-[acp] + Malonyl-[acyl-carrier protein] <=> 3-Oxododecanoyl-[acp]. Decanoyl-[acp] + Malonyl-[acyl-carrier protein] <=> 3-Oxododecanoyl-[acp] + CO2 + Acyl-carrier protein (R04963, EC 2.3.1.179). Catalysed by 3-oxoacyl-[acyl-carrier-protein] synthase II: fabF.
  3-Oxododecanoyl-[acp] <=> (3R)-3-Hydroxydodecanoyl-[acyl-carrier protein]. (3R)-3-Hydroxydodecanoyl-[acyl-carrier protein] + NADP+ <=> 3-Oxododecanoyl-[acp] + NADPH + H+ (R04964, EC 1.1.1.100). Catalysed by 3-oxoacyl-[acyl-carrier protein] reductase: K8W59_02740, K8W59_08280, K8W59_09215, K8W59_09245, K8W59_09705, K8W59_14910.
  Dodecanoyl-[acyl-carrier protein] + Malonyl-[acyl-carrier protein] <=> 3-Oxotetradecanoyl-[acp]. Dodecanoyl-[acyl-carrier protein] + Malonyl-[acyl-carrier protein] <=> 3-Oxotetradecanoyl-[acp] + CO2 + Acyl-carrier protein (R04726, EC 2.3.1.179). Catalysed by 3-oxoacyl-[acyl-carrier-protein] synthase II: fabF.
  3-Oxotetradecanoyl-[acp] <=> (3R)-3-Hydroxytetradecanoyl-[acyl-carrier protein]. (3R)-3-Hydroxytetradecanoyl-[acyl-carrier protein] + NADP+ <=> 3-Oxotetradecanoyl-[acp] + NADPH + H+ (R04566, EC 1.1.1.100). Catalysed by 3-oxoacyl-[acyl-carrier protein] reductase: K8W59_02740, K8W59_08280, K8W59_09215, K8W59_09245, K8W59_09705, K8W59_14910.
  Tetradecanoyl-[acp] + Malonyl-[acyl-carrier protein] <=> 3-Oxohexadecanoyl-[acp]. Tetradecanoyl-[acp] + Malonyl-[acyl-carrier protein] <=> 3-Oxohexadecanoyl-[acp] + CO2 + Acyl-carrier protein (R04968, EC 2.3.1.179). Catalysed by 3-oxoacyl-[acyl-carrier-protein] synthase II: fabF.
  3-Oxohexadecanoyl-[acp] <=> (3R)-3-Hydroxypalmitoyl-[acyl-carrier protein]. (3R)-3-Hydroxypalmitoyl-[acyl-carrier protein] + NADP+ <=> 3-Oxohexadecanoyl-[acp] + NADPH + H+ (R04543, EC 1.1.1.100). Catalysed by 3-oxoacyl-[acyl-carrier protein] reductase: K8W59_02740, K8W59_08280, K8W59_09215, K8W59_09245, K8W59_09705, K8W59_14910.
  (25R)-3alpha,7alpha,12alpha-Trihydroxy-5beta-cholestan-26-oyl-CoA <=> (25S)-3alpha,7alpha,12alpha-Trihydroxy-5beta-cholestan-26-oyl-CoA (R08734, EC 5.1.99.4). Catalysed by alpha-methylacyl-CoA racemase: K8W59_00640.
  (25R)-3alpha,7alpha-Dihydroxy-5beta-cholestanoyl-CoA <=> (25S)-3alpha,7alpha-Dihydroxy-5beta-cholestanoyl-CoA (R08739, EC 5.1.99.4). Catalysed by alpha-methylacyl-CoA racemase: K8W59_00640.
  3-Hydroxypropionyl-CoA <=> Propenoyl-CoA. 3-Hydroxypropionyl-CoA <=> Propenoyl-CoA + H2O (R03045, EC 4.2.1.17). Catalysed by enoyl-CoA hydratase: K8W59_10905; 3-hydroxyacyl-CoA dehydrogenase / enoyl-CoA hydratase / 3-hydroxybutyryl-CoA epimerase: K8W59_00735.
  Propanoyl-CoA <=> L-erythro-3-Methylmalyl-CoA. Propanoyl-CoA + Glyoxylate <=> L-erythro-3-Methylmalyl-CoA (R00934, EC 4.1.3.24). Catalysed by malyl-CoA/(S)-citramalyl-CoA lyase: K8W59_01590.
  (3S)-Citramalyl-CoA <=> Acetyl-CoA + Pyruvate (R00237, EC 4.1.3.25). Catalysed by malyl-CoA/(S)-citramalyl-CoA lyase: K8W59_01590.
  Long-chain trans-2-enoyl-[acyl-carrier protein] => Long-chain acyl-[acyl-carrier protein]. Long-chain acyl-[acyl-carrier protein] + NAD+ <=> Long-chain trans-2-enoyl-[acyl-carrier protein] + NADH + H+ (R13261, EC 1.3.1.118). Catalysed by meromycolic acid enoyl-[acyl-carrier protein] reductase: fabI (K8W59_09210).
  Very-long-chain trans-2-enoyl-[acyl-carrier protein] => Very-long-chain acyl-[acyl-carrier protein]. Very-long-chain acyl-[acyl-carrier protein] + NAD+ <=> Very-long-chain trans-2-enoyl-[acyl-carrier protein] + NADH + H+ (R13265, EC 1.3.1.118). Catalysed by meromycolic acid enoyl-[acyl-carrier protein] reductase: fabI.
  Ultra-long-chain mono-unsaturated trans-2-enoyl-[acyl-carrier protein] <=> Ultra-long-chain mono-unsaturated acyl-[acyl-carrier protein]. Ultra-long-chain mono-unsaturated acyl-[acyl-carrier protein] + NAD+ <=> Ultra-long-chain mono-unsaturated trans-2-enoyl-[acyl-carrier protein] + NADH + H+ (R13269, EC 1.3.1.118). Catalysed by meromycolic acid enoyl-[acyl-carrier protein] reductase: fabI.
  Ultra-long-chain di-unsaturated trans-2-enoyl-[acyl-carrier protein] <=> Ultra-long-chain di-unsaturated acyl-[acyl-carrier protein]. Ultra-long-chain di-unsaturated acyl-[acyl-carrier protein] + NAD+ <=> Ultra-long-chain di-unsaturated trans-2-enoyl-[acyl-carrier protein] + NADH + H+ (R13273, EC 1.3.1.118). Catalysed by meromycolic acid enoyl-[acyl-carrier protein] reductase: fabI.
  OPC8-CoA <=> trans-2-Enoyl-OPC8-CoA. OPC8-CoA + FAD <=> trans-2-Enoyl-OPC8-CoA + FADH2 (R07888, EC 1.3.3.6). Catalysed by acyl-CoA oxidase: K8W59_16765.
  OPC6-CoA <=> trans-2-Enoyl-OPC6-CoA. OPC6-CoA + FAD <=> trans-2-Enoyl-OPC6-CoA + FADH2 (R07892, EC 1.3.3.6). Catalysed by acyl-CoA oxidase: K8W59_16765.
  OPC4-CoA <=> trans-2-Enoyl-OPC4-CoA. OPC4-CoA + FAD <=> trans-2-Enoyl-OPC4-CoA + FADH2 (R07896, EC 1.3.3.6). Catalysed by acyl-CoA oxidase: K8W59_16765.
  (2S)-Ethylmalonyl-CoA <=> (2R)-Ethylmalonyl-CoA (R09979, EC 5.1.99.1). Catalysed by methylmalonyl-CoA/ethylmalonyl-CoA epimerase: mce.
  (2R)-Ethylmalonyl-CoA <=> (2S)-Methylsuccinyl-CoA (R09292, EC 5.4.99.63). Catalysed by ethylmalonyl-CoA mutase: K8W59_11225.
  2-Oxoglutarate <=> L-Glutamate. L-Glutamate + NADP+ + H2O <=> 2-Oxoglutarate + Ammonia + NADPH + H+ (R00248, EC 1.4.1.13). Catalysed by glutamate synthase (NADPH) large chain: gltB (K8W59_10590); glutamate synthase (NADPH) small chain: K8W59_10585.
  D-Erythrose 4-phosphate + Glycerone phosphate <=> Sedoheptulose 1,7-bisphosphate. Sedoheptulose 1,7-bisphosphate <=> Glycerone phosphate + D-Erythrose 4-phosphate (R01829, EC 4.1.2.13). Catalysed by fructose-bisphosphate aldolase, class II: K8W59_11570, fbaA.
  5'-Methylthioadenosine <=> 5-Methylthio-D-ribose. 5'-Methylthioadenosine + H2O <=> Adenine + 5-Methylthio-D-ribose (R01401, EC 3.2.2.9). Catalysed by adenosylhomocysteine nucleosidase: K8W59_09075.
  5'-Methylthioadenosine <=> S-Methyl-5-thio-D-ribose 1-phosphate. 5'-Methylthioadenosine + Orthophosphate <=> Adenine + S-Methyl-5-thio-D-ribose 1-phosphate (R01402, EC 2.4.2.28). Catalysed by purine-nucleoside/S-methyl-5'-thioadenosine phosphorylase / adenosine deaminase: K8W59_05850.
  Cobalt-sirohydrochlorin <=> Cobalt-factor III. Cobalt-sirohydrochlorin + S-Adenosyl-L-methionine <=> Cobalt-factor III + S-Adenosyl-L-homocysteine (R05808, EC 2.1.1.151). Catalysed by precorrin-2 C20-methyltransferase / precorrin-3B C17-methyltransferase: K8W59_16045.
  Cobalt-precorrin 4 <=> Cobalt-precorrin 5A. Cobalt-precorrin 4 + S-Adenosyl-L-methionine <=> Cobalt-precorrin 5A + S-Adenosyl-L-homocysteine (R05810, EC 2.1.1.271). Catalysed by precorrin-4/cobalt-precorrin-4 C11-methyltransferase: cobM.
  Cobalt-precorrin 6 <=> Cobalt-dihydro-precorrin 6. Cobalt-precorrin 6 + NADH + H+ <=> Cobalt-dihydro-precorrin 6 + NAD+ (R05812, EC 1.3.1.106). Catalysed by precorrin-6A/cobalt-precorrin-6A reductase: K8W59_16120.
  Cobalt-dihydro-precorrin 6 <=> Cobalt-precorrin 7. Cobalt-dihydro-precorrin 6 + S-Adenosyl-L-methionine <=> Cobalt-precorrin 7 + S-Adenosyl-L-homocysteine + CO2 (R07774, EC 2.1.1.196). Catalysed by precorrin-6B C5,15-methyltransferase / cobalt-precorrin-6B C5,C15-methyltransferase: cbiE.
  Cobalt-precorrin 7 <=> Cobalt-precorrin 8. Cobalt-precorrin 7 + S-Adenosyl-L-methionine <=> Cobalt-precorrin 8 + S-Adenosyl-L-homocysteine (R07775, EC 2.1.1.289). Catalysed by precorrin-6B C5,15-methyltransferase / cobalt-precorrin-6B C5,C15-methyltransferase: cbiE.
  Cobalt-precorrin 8 <=> Cobyrinate (R05814, EC 5.4.99.60). Catalysed by precorrin-8X/cobalt-precorrin-8 methylmutase: K8W59_16040.
  Cobyrinate <=> Cob(II)yrinate a,c diamide. Cobyrinate + 2 L-Glutamine + 2 ATP + 2 H2O <=> Cob(II)yrinate a,c diamide + 2 L-Glutamate + 2 ADP + 2 Orthophosphate (R05815, EC 6.3.5.11). Catalysed by cobyrinic acid a,c-diamide synthase: K8W59_16115.
  Phosphoenolpyruvate <=> Pyruvate. ATP + Pyruvate <=> ADP + Phosphoenolpyruvate (R00200, EC 2.7.1.40). Catalysed by pyruvate kinase: pyk (K8W59_10580).
  Chorismate <=> 2-Amino-2-deoxyisochorismate. 2-Amino-2-deoxyisochorismate + L-Glutamate <=> Chorismate + L-Glutamine (R08956, EC 2.6.1.86). Catalysed by 2-amino-4-deoxychorismate synthase: K8W59_00900.
  Dolichyl phosphate D-mannose + [Protein]-L-serine <=> (Man)1 (Ser/Thr)1. Dolichyl phosphate D-mannose + [Protein]-L-serine <=> Dolichyl phosphate + G13027 (R07620, EC 2.4.1.109). Catalysed by dolichyl-phosphate-mannose-protein mannosyltransferase: K8W59_04590.
  5-Oxopentanoate <=> Glutarate. 5-Oxopentanoate + NAD+ + H2O <=> Glutarate + NADH + H+ (R02401, EC 1.2.1.20). Catalysed by succinate-semialdehyde dehydrogenase / glutarate-semialdehyde dehydrogenase: K8W59_04915, K8W59_08475, K8W59_12855.
  (S)-2-Hydroxyglutarate <=> 2-Oxoglutarate. (S)-2-Hydroxyglutarate + Quinone <=> 2-Oxoglutarate + Hydroquinone (R12217, EC 1.1.5.13). Catalysed by (S)-2-hydroxyglutarate dehydrogenase: lhgO (K8W59_02950), lhgO (K8W59_19985).
  Glutaryl-CoA <=> Crotonoyl-CoA. Glutaryl-CoA + Electron-transferring flavoprotein <=> Crotonoyl-CoA + Reduced electron-transferring flavoprotein + CO2 (R02488, EC 1.3.8.6). Catalysed by glutaryl-CoA dehydrogenase: K8W59_18480.
  L-Lysine <=> D-Lysine (R00460, EC 5.1.1.10). Catalysed by amino-acid racemase: K8W59_15300.
  N6-(L-1,3-Dicarboxypropyl)-L-lysine <=> L-Lysine. N6-(L-1,3-Dicarboxypropyl)-L-lysine + NAD+ + H2O <=> L-Lysine + 2-Oxoglutarate + NADH + H+ (R00715, EC 1.5.1.7). Catalysed by saccharopine dehydrogenase (NAD+, L-lysine forming): K8W59_18355.
  Malonyl-[acp] methyl ester <=> 3-Ketoglutaryl-[acp] methyl ester. Malonyl-[acp] methyl ester + Malonyl-[acyl-carrier protein] <=> 3-Ketoglutaryl-[acp] methyl ester + CO2 + Acyl-carrier protein (R10115, EC 2.3.1.179). Catalysed by 3-oxoacyl-[acyl-carrier-protein] synthase II: fabF.
  3-Ketoglutaryl-[acp] methyl ester <=> 3-Hydroxyglutaryl-[acp] methyl ester. 3-Ketoglutaryl-[acp] methyl ester + NADPH + H+ <=> 3-Hydroxyglutaryl-[acp] methyl ester + NADP+ (R10116, EC 1.1.1.100). Catalysed by 3-oxoacyl-[acyl-carrier protein] reductase: K8W59_02740, K8W59_08280, K8W59_09215, K8W59_09245, K8W59_09705, K8W59_14910.
  Glutaryl-[acp] methyl ester <=> 3-Ketopimeloyl-[acp] methyl ester. Glutaryl-[acp] methyl ester + Malonyl-[acyl-carrier protein] <=> 3-Ketopimeloyl-[acp] methyl ester + CO2 + Acyl-carrier protein (R10119, EC 2.3.1.179). Catalysed by 3-oxoacyl-[acyl-carrier-protein] synthase II: fabF.
  3-Ketopimeloyl-[acp] methyl ester <=> 3-Hydroxypimeloyl-[acp] methyl ester. 3-Ketopimeloyl-[acp] methyl ester + NADPH + H+ <=> 3-Hydroxypimeloyl-[acp] methyl ester + NADP+ (R10120, EC 1.1.1.100). Catalysed by 3-oxoacyl-[acyl-carrier protein] reductase: K8W59_02740, K8W59_08280, K8W59_09215, K8W59_09245, K8W59_09705, K8W59_14910.
  2-Methoxy-6-all-trans-polyprenyl-1,4-benzoquinol <=> 5-Methoxy-2-methyl-3-(all-trans-polyprenyl)benzene-1,4-diol. S-Adenosyl-L-methionine + 2-Methoxy-6-all-trans-polyprenyl-1,4-benzoquinol <=> S-Adenosyl-L-homocysteine + 5-Methoxy-2-methyl-3-(all-trans-polyprenyl)benzene-1,4-diol (R09737, EC 2.1.1.201). Catalysed by demethylmenaquinone methyltransferase / 2-methoxy-6-polyprenyl-1,4-benzoquinol methylase: K8W59_01685.
  UDP-glucose <=> UDP-glucuronate. UDP-glucose + H2O + 2 NAD+ <=> UDP-glucuronate + 2 NADH + 2 H+ (R00286, EC 1.1.1.22). Catalysed by UDPglucose 6-dehydrogenase: K8W59_00630.
  Xylitol <=> D-Xylulose. Xylitol + NAD+ <=> D-Xylulose + NADH + H+ (R01896, EC 1.1.1.14). Catalysed by L-iditol 2-dehydrogenase: K8W59_13225.
  D-Xylulose <=> D-Xylulose 5-phosphate. ATP + D-Xylulose <=> ADP + D-Xylulose 5-phosphate (R01639, EC 2.7.1.17). Catalysed by xylulokinase: K8W59_17200.
  (Z)-But-2-ene-1,2,3-tricarboxylate <=> (2S,3R)-3-Hydroxybutane-1,2,3-tricarboxylate. (2S,3R)-3-Hydroxybutane-1,2,3-tricarboxylate <=> (Z)-But-2-ene-1,2,3-tricarboxylate + H2O (R04425, EC 4.2.1.99). Catalysed by aconitate hydratase A / 2-methylisocitrate dehydratase: acnA.
  Pyruvate <=> L-Alanine. L-Alanine + 2-Oxoglutarate <=> Pyruvate + L-Glutamate (R00258, EC 2.6.1.2). Catalysed by alanine-synthesizing transaminase: K8W59_20075.
  Benzoate <=> (1R,6S)-1,6-Dihydroxycyclohexa-2,4-diene-1-carboxylate. Benzoate + NADH + H+ + Oxygen <=> (1R,6S)-1,6-Dihydroxycyclohexa-2,4-diene-1-carboxylate + NAD+ (R05621, EC 1.14.12.10). Catalysed by benzoate/toluate 1,2-dioxygenase subunit alpha: benA (K8W59_01930); benzoate/toluate 1,2-dioxygenase subunit beta: benB (K8W59_01935).
  Toluate <=> cis-1,2-Dihydroxy-4-methylcyclohexa-3,5-diene-1-carboxylate. Toluate + Oxygen + NADH + H+ <=> cis-1,2-Dihydroxy-4-methylcyclohexa-3,5-diene-1-carboxylate + NAD+ (R05290, EC 1.14.12.-). Catalysed by benzoate/toluate 1,2-dioxygenase subunit alpha: benA; benzoate/toluate 1,2-dioxygenase subunit beta: benB.
  o-Toluate <=> 1,2-Dihydroxy-6-methylcyclohexa-3,5-dienecarboxylate. o-Toluate + Oxygen + NADH + H+ <=> 1,2-Dihydroxy-6-methylcyclohexa-3,5-dienecarboxylate + NAD+ (R05428, EC 1.14.12.-). Catalysed by benzoate/toluate 1,2-dioxygenase subunit alpha: benA; benzoate/toluate 1,2-dioxygenase subunit beta: benB.
